Cardiolipin Biosynthesis CL(i-12:0/i-16:0/i-17:0/i-13:0) (SMP0052559, PW053467)

Organism: Homo sapiens
Category: Disease

Summary
Cardiolipin (CL) is an important component of the inner mitochondrial membrane where it constitutes about 20% of the total lipid composition. It is essential for the optimal function of numerous enzymes that are involved in mitochondrial energy metabolism. (Wikipedia) Cardiolipin biosynthesis occurs mainly in the mitochondria, but there also exists an alternative synthesis route for CDP-diacylglycerol that takes place in the endoplasmic reticulum. This second route may supplement this pathway. All membrane-localized enzymes are coloured dark green in the image. First, dihydroxyacetone phosphate (or glycerone phosphate) from glycolysis is used by the cytosolic enzyme glycerol-3-phosphate dehydrogenase [NAD(+)] to synthesize sn-glycerol 3-phosphate. Second, the mitochondrial outer membrane enzyme glycerol-3-phosphate acyltransferase esterifies an acyl-group to the sn-1 position of sn-glycerol 3-phosphate to form 1-acyl-sn-glycerol 3-phosphate (lysophosphatidic acid or LPA). Third, the enzyme 1-acyl-sn-glycerol-3-phosphate acyltransferase converts LPA into phosphatidic acid (PA or 1,2-diacyl-sn-glycerol 3-phosphate) by esterifying an acyl-group to the sn-2 position of the glycerol backbone. PA is then transferred to the inner mitochondrial membrane to continue cardiolipin synthesis. Fourth, magnesium-dependent phosphatidate cytidylyltransferase catalyzes the conversion of PA into CDP-diacylglycerol. Fifth, CDP-diacylglycerol--glycerol-3-phosphate 3-phosphatidyltransferase synthesizes phosphatidylglycerophosphate (PGP). Sixth, phosphatidylglycerophosphatase and protein-tyrosine phosphatase dephosphorylates PGP to form phosphatidylglycerol (PG). Last, cardiolipin synthase catalyzes the synthesis of cardiolipin by transferring a phosphatidyl group from a second CDP-diacylglycerol to PG. It requires a divalent metal cation cofactor. Newly synthesized cardiolipins undergo remodeling, a process carried out by the enzyme tafazzin. A mutated tafazzin gene disrupts this post-synthetic remodeling and causes Barth syndrome (BTHS), an X-linked human disease (PMID: 16973164). BTHS patients seem to lack acyl specificity and consequently, many potential cardiolipin species can exist (PMID: 16226238).

Reactions
1. NADH + Dihydroxyacetone phosphate + Hydrogen Ion => NAD + Glycerol 3-phosphate; catalyst: Glycerol-3-phosphate dehydrogenase [NAD(+)], cytoplasmic (GPD1)
2. Isododecanoyl-CoA + Glycerol 3-phosphate => Coenzyme A + LPA(i-12:0/0:0); catalyst: Glycerol-3-phosphate acyltransferase 1, mitochondrial (GPAM)
3. LPA(i-12:0/0:0) + Isohexadecanoyl-CoA => Coenzyme A + PA(i-12:0/i-16:0); catalyst: 1-acyl-sn-glycerol-3-phosphate acyltransferase epsilon (AGPAT5)
4. Cytidine triphosphate + PA(i-12:0/i-16:0) => CDP-DG(i-12:0/i-16:0) + Pyrophosphate; catalyst: Phosphatidate cytidylyltransferase 2 (CDS2); EC 2.7.7.41
5. CDP-DG(i-12:0/i-16:0) + Glycerol 3-phosphate => Cytidine monophosphate + PGP(i-12:0/i-16:0); catalyst: CDP-diacylglycerol--glycerol-3-phosphate 3-phosphatidyltransferase, mitochondrial (PGS1); EC 2.7.8.5
6. Water + PGP(i-12:0/i-16:0) => PG(i-12:0/i-16:0) + Phosphate; catalyst: Phosphatidylglycerophosphatase and protein-tyrosine phosphatase 1 (PTPMT1)
7. PG(i-12:0/i-16:0) + CDP-DG(i-17:0/i-13:0) => Cytidine monophosphate + CL(i-12:0/i-16:0/i-17:0/i-13:0); catalyst: Cardiolipin synthase (CRLS1)

Linked pathways
Glycolysis via Dihydroxyacetone phosphate

Proteins
Phosphatidate cytidylyltransferase 2 (CDS2, O95674); Cardiolipin synthase (CRLS1, Q9UJA2); CDP-diacylglycerol--glycerol-3-phosphate 3-phosphatidyltransferase, mitochondrial (PGS1, Q32NB8); Glycerol-3-phosphate acyltransferase 1, mitochondrial (GPAM, Q9HCL2); Glycerol-3-phosphate dehydrogenase [NAD(+)], cytoplasmic (GPD1, P21695); Phosphatidylglycerophosphatase and protein-tyrosine phosphatase 1 (PTPMT1, Q8WUK0); 1-acyl-sn-glycerol-3-phosphate acyltransferase epsilon (AGPAT5, Q9NUQ2)

Metabolites
CDP-DG(i-12:0/i-16:0); CDP-DG(i-17:0/i-13:0); CL(i-12:0/i-16:0/i-17:0/i-13:0); Coenzyme A; Cytidine monophosphate; Cytidine triphosphate; Dihydroxyacetone phosphate; Glycerol 3-phosphate; Hydrogen Ion; Isododecanoyl-CoA; Isohexadecanoyl-CoA; LPA(i-12:0/0:0); NAD; NADH; PA(i-12:0/i-16:0); PG(i-12:0/i-16:0); PGP(i-12:0/i-16:0); Phosphate; Pyrophosphate; Water

References
PMID 16678169, PMID 21173190, PMID 22409430, PMID 18238778, PMID 16460752, PMID 24549054, PMID 7772607, PMID 14702039, PMID 17974005